AGORA2 Salmonella enterica subsp enterica serovar Agona str 32 A 00: Transport, periplasmatic (part 2 of 2)
Organism: Salmonella enterica subsp enterica serovar Agona str 32 A 00
437 reactions.

- Glycerol 3-phosphate [periplasm] + H+ [periplasm] => Glycerol 3-phosphate [cytosol] + H+ [cytosol]. glycerol-3-phosphate transport in via proton symport irreversible, periplasmatic, no gene assigned.
- Gly-Cys [extracellular space] <=> Gly-Cys [periplasm]. Gly-Cys diffusion extracellular to periplasm, no gene assigned.
- ATP [cytosol] + Gly-Cys [periplasm] + H2O [cytosol] => ADP [cytosol] + Gly-Cys [cytosol] + H+ [cytosol] + phosphate [cytosol]. Gly-Cys ABC transporter, periplasmatic, no gene assigned.
- Glycerol [extracellular space] <=> Glycerol [periplasm]. Glycerol diffusion extracellular to periplasm, no gene assigned.
- Glycerol [cytosol] <=> Glycerol [periplasm]. Glycerol Transport via Channel, periplasmatic, no gene assigned.
- Glycyl-L-glutamine [extracellular space] <=> Glycyl-L-glutamine [periplasm]. Glycyl-L-glutamine diffusion extracellular to periplasm, no gene assigned.
- ATP [cytosol] + Glycyl-L-glutamine [periplasm] + H2O [cytosol] => ADP [cytosol] + Glycyl-L-glutamine [cytosol] + H+ [cytosol] + phosphate [cytosol]. Glycyl-L-glutamine transport via ABC system, periplasmatic, no gene assigned.
- Glycyl-L-glutamate [extracellular space] <=> Glycyl-L-glutamate [periplasm]. Glycyl-L-glutamate diffusion extracellular to periplasm, no gene assigned.
- ATP [cytosol] + Glycyl-L-glutamate [periplasm] + H2O [cytosol] => ADP [cytosol] + Glycyl-L-glutamate [cytosol] + H+ [cytosol] + phosphate [cytosol]. Glycyl-L-glutamate transport via ABC system, periplasmatic, no gene assigned.
- Glycylleucine [extracellular space] <=> Glycylleucine [periplasm]. Glycylleucine diffusion extracellular to periplasm, no gene assigned.
- Glycylleucine [periplasm] + H+ [periplasm] => Glycylleucine [cytosol] + H+ [cytosol]. Transport of Glycylleucine by the Apical Pept1 Amino Acid Transporters, periplasmatic, no gene assigned.
- Glycyl-L-methionine [extracellular space] <=> Glycyl-L-methionine [periplasm]. Glycyl-L-methionine diffusion extracellular to periplasm, no gene assigned.
- ATP [cytosol] + Glycyl-L-methionine [periplasm] + H2O [cytosol] => ADP [cytosol] + Glycyl-L-methionine [cytosol] + H+ [cytosol] + phosphate [cytosol]. Glycyl-L-methionine transport via ABC system, periplasmatic, no gene assigned.
- Glycylphenylalanine [extracellular space] <=> Glycylphenylalanine [periplasm]. Glycylphenylalanine diffusion extracellular to periplasm, no gene assigned.
- ATP [cytosol] + Glycylphenylalanine [periplasm] + H2O [cytosol] => ADP [cytosol] + Glycylphenylalanine [cytosol] + H+ [cytosol] + phosphate [cytosol]. Glycyl-L-phenylalanine transport via ABC system, periplasmatic, no gene assigned.
- Glycylproline [extracellular space] <=> Glycylproline [periplasm]. Glycylproline diffusion extracellular to periplasm, no gene assigned.
- ATP [cytosol] + Glycylproline [periplasm] + H2O [cytosol] => ADP [cytosol] + Glycylproline [cytosol] + H+ [cytosol] + phosphate [cytosol]. Glycyl-L-proline transport via ABC system, periplasmatic, no gene assigned.
- Glycyl-L-tyrosine [extracellular space] <=> Glycyl-L-tyrosine [periplasm]. Glycyl-L-tyrosine diffusion extracellular to periplasm, no gene assigned.
- ATP [cytosol] + Glycyl-L-tyrosine [periplasm] + H2O [cytosol] => ADP [cytosol] + Glycyl-L-tyrosine [cytosol] + H+ [cytosol] + phosphate [cytosol]. Glycyl-L-tyrosine transport via ABC system, periplasmatic, no gene assigned.
- Glycine [extracellular space] <=> Glycine [periplasm]. Glycine diffusion extracellular to periplasm, no gene assigned.
- Glycine [periplasm] + H+ [periplasm] <=> Glycine [cytosol] + H+ [cytosol]. Glycine Reversible Transport via Proton Symport, periplasmatic, no gene assigned.
- Guanosine [extracellular space] <=> Guanosine [periplasm]. Guanosine diffusion extracellular to periplasm, no gene assigned.
- Guanosine [periplasm] + H+ [periplasm] <=> Guanosine [cytosol] + H+ [cytosol]. Guanosine Transport in via Proton Symport Reversible, periplasmatic, no gene assigned.
- H2O [extracellular space] <=> H2O [periplasm]. Water diffusion extracellular to periplasm, no gene assigned.
- H2O [periplasm] <=> H2O [cytosol]. H2O Transport via Diffusion, periplasmatic, no gene assigned.
- Hydrogen sulfide [extracellular space] <=> Hydrogen sulfide [periplasm]. Hydrogen sulfide diffusion extracellular to periplasm, no gene assigned.
- Hydrogen sulfide [periplasm] <=> Hydrogen sulfide [cytosol]. h2s transport (diffusion), periplasmatic, no gene assigned.
- Hexadecanoate (n-C16:0) [extracellular space] <=> Hexadecanoate (n-C16:0) [periplasm]. Hexadecanoate (n-C16:0) diffusion extracellular to periplasm, no gene assigned.
- H+ [periplasm] + Hexadecanoate (n-C16:0) [periplasm] => H+ [cytosol] + Hexadecanoate (n-C16:0) [cytosol]. Hexadecanoate transport via proton symport, periplasmatic, no gene assigned.
- ATP [cytosol] + H2O [cytosol] + Hg2+ [cytosol] => ADP [cytosol] + H+ [cytosol] + Hg2+ [periplasm] + phosphate [cytosol]. Mercury (Hg+2) ABC transporter, periplasmatic, no gene assigned.
- Hg2+ [extracellular space] <=> Hg2+ [periplasm]. Hg2+ diffusion extracellular to periplasm, no gene assigned.
- L-histidine [extracellular space] <=> L-histidine [periplasm]. L-histidine diffusion extracellular to periplasm, no gene assigned.
- L-histidine [cytosol] <=> L-histidine [periplasm]. Transport of L-Histidine by Y+ Transporter, periplasmatic, no gene assigned.
- ATP [cytosol] + H2O [cytosol] + L-histidine [periplasm] => ADP [cytosol] + H+ [cytosol] + L-histidine [cytosol] + phosphate [cytosol]. L-histidine transport via ABC system, periplasmatic (EC 3.6.3.21), no gene assigned.
- H+ [periplasm] + L-histidine [periplasm] => H+ [cytosol] + L-histidine [cytosol]. L histidine transport in via proton symport, periplasmatic, no gene assigned.
- Hypoxanthine [extracellular space] <=> Hypoxanthine [periplasm]. Hypoxanthine diffusion extracellular to periplasm, no gene assigned.
- Hypoxanthine [periplasm] => Hypoxanthine [cytosol]. Hypoxanthine transport irreversible, periplasmatic, no gene assigned.
- H+ [extracellular space] <=> H+ [periplasm]. proton diffusion extracellular to periplasm, no gene assigned.
- L-Idonate [extracellular space] <=> L-Idonate [periplasm]. L-Idonate diffusion extracellular to periplasm, no gene assigned.
- H+ [periplasm] + L-Idonate [periplasm] <=> H+ [cytosol] + L-Idonate [cytosol]. L-idonate transport via proton symport, reversible, periplasmatic (EC 3.6.3), no gene assigned.
- L-isoleucine [extracellular space] <=> L-isoleucine [periplasm]. L-isoleucine diffusion extracellular to periplasm, no gene assigned.
- ATP [cytosol] + H2O [cytosol] + L-isoleucine [periplasm] => ADP [cytosol] + H+ [cytosol] + L-isoleucine [cytosol] + phosphate [cytosol]. L-isoleucine transport via ABC system, periplasmatic, no gene assigned.
- H+ [periplasm] + L-isoleucine [periplasm] <=> H+ [cytosol] + L-isoleucine [cytosol]. L-isoleucine reversible transport via proton symport, periplasmatic, no gene assigned.
- myo-inositol [extracellular space] <=> myo-inositol [periplasm]. myo-inositol diffusion extracellular to periplasm, no gene assigned.
- H+ [periplasm] + myo-inositol [periplasm] <=> H+ [cytosol] + myo-inositol [cytosol]. Transport of Inositol via Proton Symport, periplasmatic, no gene assigned.
- Inosine [extracellular space] <=> Inosine [periplasm]. Inosine diffusion extracellular to periplasm, no gene assigned.
- H+ [periplasm] + Inosine [periplasm] <=> H+ [cytosol] + Inosine [cytosol]. Inosine Transport in via Proton Symport, Reversible, periplasmatic, no gene assigned.
- Isoniazid [extracellular space] <=> Isoniazid [periplasm]. Isoniazid diffusion extracellular to periplasm, no gene assigned.
- Isoniazid [periplasm] <=> Isoniazid [cytosol]. Isoniazid permease, periplasmatic, no gene assigned.
- potassium [extracellular space] <=> potassium [periplasm]. potassium diffusion extracellular to periplasm, no gene assigned.
- potassium [periplasm] <=> potassium [cytosol]. potassium transport via uniport reversible (facilitated diffusion), periplasmatic, no gene assigned.
- H+ [periplasm] + potassium [cytosol] => H+ [cytosol] + potassium [periplasm]. potassium proton antiporter irreversible, periplasmatic, no gene assigned.
- D-lactate [extracellular space] <=> D-lactate [periplasm]. D-lactate diffusion extracellular to periplasm, no gene assigned.
- H+ [periplasm] + D-lactate [periplasm] <=> H+ [cytosol] + D-lactate [cytosol]. D-Lactate Transport via Proton Symport, periplasmatic, no gene assigned.
- L-lactate [extracellular space] <=> L-lactate [periplasm]. L-lactate diffusion extracellular to periplasm, no gene assigned.
- H+ [periplasm] + L-lactate [periplasm] <=> H+ [cytosol] + L-lactate [cytosol]. L-Lactate Reversible Transport via Proton Symport, periplasmatic, no gene assigned.
- L-leucine [extracellular space] <=> L-leucine [periplasm]. L-leucine diffusion extracellular to periplasm, no gene assigned.
- ATP [cytosol] + H2O [cytosol] + L-leucine [periplasm] => ADP [cytosol] + H+ [cytosol] + L-leucine [cytosol] + phosphate [cytosol]. L-leucine transport via ABC system, periplasmatic, no gene assigned.
- H+ [periplasm] + L-leucine [periplasm] <=> H+ [cytosol] + L-leucine [cytosol]. L-leucine reversible transport via proton symport, periplasmatic, no gene assigned.
- Glycodeoxycholic Acid [extracellular space] <=> Glycodeoxycholic Acid [periplasm]. Glycodeoxycholic Acid diffusion extracellular to periplasm, no gene assigned.
- Maltohexaose [extracellular space] <=> Maltohexaose [periplasm]. Maltohexaose diffusion extracellular to periplasm, no gene assigned.
- ATP [cytosol] + H2O [cytosol] + Maltohexaose [periplasm] => ADP [cytosol] + H+ [cytosol] + Maltohexaose [cytosol] + phosphate [cytosol]. maltohexaose transport via ABC system, periplasmatic, no gene assigned.
- maltotriose [extracellular space] <=> maltotriose [periplasm]. maltotriose diffusion extracellular to periplasm, no gene assigned.
- ATP [cytosol] + H2O [cytosol] + maltotriose [periplasm] => ADP [cytosol] + H+ [cytosol] + maltotriose [cytosol] + phosphate [cytosol]. Maltotriose transport via ABC system, periplasmatic (EC 3.6.3), no gene assigned.
- Maltose [extracellular space] <=> Maltose [periplasm]. Maltose diffusion extracellular to periplasm, no gene assigned.
- ATP [cytosol] + H2O [cytosol] + Maltose [periplasm] => ADP [cytosol] + H+ [cytosol] + Maltose [cytosol] + phosphate [cytosol]. maltose transport via ABC system, periplasmatic (EC 3.6.3.19), no gene assigned.
- Maltose [periplasm] + Phosphoenolpyruvate [cytosol] => Maltose 6-phosphate [cytosol] + Pyruvate [cytosol]. maltose transport via PEP:Pyr PTS, periplasmatic, no gene assigned.
- L-malate [extracellular space] <=> L-malate [periplasm]. (S)-malate(2-) diffusion extracellular to periplasm, no gene assigned.
- L-malate [periplasm] + Sodium [periplasm] <=> L-malate [cytosol] + Sodium [cytosol]. na1[c]/malate symporter, periplasmatic, no gene assigned.
- H+ [periplasm] + L-malate [periplasm] <=> H+ [cytosol] + L-malate [cytosol]. L-malate reversible transport via proton symport, periplasmatic, no gene assigned.
- 2 H+ [periplasm] + L-malate [periplasm] => 2 H+ [cytosol] + L-malate [cytosol]. Malate transport via proton symport (2 H), periplasmatic, no gene assigned.
- D-Mannose 6-phosphate [extracellular space] <=> D-Mannose 6-phosphate [periplasm]. D-Mannose 6-phosphate diffusion extracellular to periplasm, no gene assigned.
- D-Mannose 6-phosphate [periplasm] + 2 phosphate [cytosol] => D-Mannose 6-phosphate [cytosol] + 2 phosphate [periplasm]. Mannose-6-phosphate transport via phosphate antiport, periplasmatic, no gene assigned.
- mannotriose (beta-1,4) [extracellular space] <=> mannotriose (beta-1,4) [periplasm]. mannotriose (beta-1,4) diffusion extracellular to periplasm, no gene assigned.
- ATP [cytosol] + H2O [cytosol] + mannotriose (beta-1,4) [periplasm] => ADP [cytosol] + H+ [cytosol] + mannotriose (beta-1,4) [cytosol] + phosphate [cytosol]. mannotriose transport via ABC transporter, periplasmatic, no gene assigned.
- D-Mannose [extracellular space] <=> D-Mannose [periplasm]. D-Mannose diffusion extracellular to periplasm, no gene assigned.
- ATP [cytosol] + H2O [cytosol] + D-Mannose [periplasm] => ADP [cytosol] + H+ [cytosol] + D-Mannose [cytosol] + phosphate [cytosol]. mannose transport via ABC transporter, periplasmatic, no gene assigned.
- D-Mannose [periplasm] + Phosphoenolpyruvate [cytosol] => D-Mannose 6-phosphate [cytosol] + Pyruvate [cytosol]. D-mannose transport via PEP:Pyr PTS, periplasmatic, no gene assigned.
- Melibiose [extracellular space] <=> Melibiose [periplasm]. Melibiose diffusion extracellular to periplasm, no gene assigned.
- ATP [cytosol] + H2O [cytosol] + Melibiose [periplasm] => ADP [cytosol] + H+ [cytosol] + Melibiose [cytosol] + phosphate [cytosol]. melibiose transport via ABC system (import), periplasmatic, no gene assigned.
- H+ [periplasm] + Melibiose [periplasm] <=> H+ [cytosol] + Melibiose [cytosol]. Melibiose transport in via symport, reversible, periplasmatic, no gene assigned.
- methanol [extracellular space] <=> methanol [periplasm]. methanol diffusion extracellular to periplasm, no gene assigned.
- methanol [periplasm] <=> methanol [cytosol]. Methanol Diffusion, periplasmatic, no gene assigned.
- L-methionyl-L-alanine [extracellular space] <=> L-methionyl-L-alanine [periplasm]. L-methionyl-L-alanine diffusion extracellular to periplasm, no gene assigned.
- ATP [cytosol] + H2O [cytosol] + L-methionyl-L-alanine [periplasm] => ADP [cytosol] + H+ [cytosol] + L-methionyl-L-alanine [cytosol] + phosphate [cytosol]. L-methionyl-L-alanine transport via ABC system, periplasmatic, no gene assigned.
- L-methionine-R-sulfoxide [extracellular space] <=> L-methionine-R-sulfoxide [periplasm]. L-methionine-R-sulfoxide diffusion extracellular to periplasm, no gene assigned.
- ATP [cytosol] + H2O [cytosol] + L-methionine-R-sulfoxide [periplasm] => ADP [cytosol] + H+ [cytosol] + L-methionine-R-sulfoxide [cytosol] + phosphate [cytosol]. L-methionine R-oxide transport via ABC system, periplasmatic, no gene assigned.
- L-Methionine Sulfoxide [extracellular space] <=> L-Methionine Sulfoxide [periplasm]. L-Methionine Sulfoxide diffusion extracellular to periplasm, no gene assigned.
- ATP [cytosol] + H2O [cytosol] + L-Methionine Sulfoxide [periplasm] => ADP [cytosol] + H+ [cytosol] + L-Methionine Sulfoxide [cytosol] + phosphate [cytosol]. L-methionine S-oxide transport via ABC system, periplasmatic, no gene assigned.
- D-Methionine [extracellular space] <=> D-Methionine [periplasm]. D-Methionine diffusion extracellular to periplasm, no gene assigned.
- ATP [cytosol] + H2O [cytosol] + D-Methionine [periplasm] => ADP [cytosol] + H+ [cytosol] + D-Methionine [cytosol] + phosphate [cytosol]. D-methionine transport via ABC system, periplasmatic, no gene assigned.
- L-methionine [extracellular space] <=> L-methionine [periplasm]. L-methionine diffusion extracellular to periplasm, no gene assigned.
- ATP [cytosol] + H2O [cytosol] + L-methionine [periplasm] => ADP [cytosol] + H+ [cytosol] + L-methionine [cytosol] + phosphate [cytosol]. L-methionine transport via ABC system, periplasmatic, no gene assigned.
- magnesium [extracellular space] <=> magnesium [periplasm]. magnesium diffusion extracellular to periplasm, no gene assigned.
- ATP [cytosol] + H2O [cytosol] + magnesium [periplasm] => ADP [cytosol] + H+ [cytosol] + magnesium [cytosol] + phosphate [cytosol]. magnesium transport via ABC system, periplasmatic, no gene assigned.
- magnesium [cytosol] <=> magnesium [periplasm]. magnesium transport in/out via permease (no H+), periplasmatic, no gene assigned.
- Menaquinone 8 [cytosol] <=> Menaquinone 8 [periplasm]. Menaquinone Secretion/ Uptake (Menaquinone 8), periplasmatic, no gene assigned.
- Menaquinone 8 [extracellular space] <=> Menaquinone 8 [periplasm]. Menaquinone 8 diffusion extracellular to periplasm, no gene assigned.
- Mn2+ [extracellular space] <=> Mn2+ [periplasm]. Mn2+ diffusion extracellular to periplasm, no gene assigned.
- ATP [cytosol] + H2O [cytosol] + Mn2+ [periplasm] => ADP [cytosol] + H+ [cytosol] + Mn2+ [cytosol] + phosphate [cytosol]. manganese transport via ABC system, periplasmatic, no gene assigned.
- H+ [periplasm] + Mn2+ [periplasm] => H+ [cytosol] + Mn2+ [cytosol]. manganese transport in via proton symport, periplasmatic, no gene assigned.
- D-Mannitol [extracellular space] <=> D-Mannitol [periplasm]. D-Mannitol diffusion extracellular to periplasm, no gene assigned.
- D-Mannitol [periplasm] + Phosphoenolpyruvate [cytosol] => D-Mannitol 1-phosphate [cytosol] + Pyruvate [cytosol]. mannitol transport via PEP:Pyr PTS, periplasmatic, no gene assigned.
- Sodium [extracellular space] <=> Sodium [periplasm]. Sodium diffusion extracellular to periplasm, no gene assigned.
- H+ [periplasm] + Sodium [cytosol] => H+ [cytosol] + Sodium [periplasm]. sodium transport out via proton antiport, periplasmatic, no gene assigned.
- Nitrosochloramphenicol [extracellular space] <=> Nitrosochloramphenicol [periplasm]. Nitrosochloramphenicol diffusion extracellular to periplasm, no gene assigned.
- Ammonium [periplasm] <=> Ammonium [cytosol]. Transport of Ammonium ion, periplasmatic, no gene assigned.
- Ammonium [extracellular space] <=> Ammonium [periplasm]. Ammonium diffusion extracellular to periplasm, no gene assigned.
- nickel [extracellular space] <=> nickel [periplasm]. nickel diffusion extracellular to periplasm, no gene assigned.
- ATP [cytosol] + H2O [cytosol] + nickel [periplasm] => ADP [cytosol] + H+ [cytosol] + nickel [cytosol] + phosphate [cytosol]. nickel transport via ABC system, periplasmatic, no gene assigned.
- NMN [extracellular space] <=> NMN [periplasm]. NMN diffusion extracellular to periplasm, no gene assigned.
- NMN [periplasm] => NMN [cytosol]. NMN permease, periplasmatic, no gene assigned.
- Nitrite [extracellular space] <=> Nitrite [periplasm]. Nitrite diffusion extracellular to periplasm, no gene assigned.
- H+ [periplasm] + Nitrite [periplasm] => H+ [cytosol] + Nitrite [cytosol]. nitrite transport in via proton symport, irreversible, periplasmatic, no gene assigned.
- Nitrite [cytosol] + Nitrate [periplasm] => Nitrite [periplasm] + Nitrate [cytosol]. nitrate transport in via nitrite antiport, periplasmatic, no gene assigned.
- Nitrate [extracellular space] <=> Nitrate [periplasm]. Nitrate diffusion extracellular to periplasm, no gene assigned.
- H+ [periplasm] + Nitrate [periplasm] => H+ [cytosol] + Nitrate [cytosol]. nitrate transport in via proton symport, periplasmatic, no gene assigned.
- Nitrazepam, Benzalin, Neozepam [extracellular space] <=> Nitrazepam, Benzalin, Neozepam [periplasm]. Nitrazepam, Benzalin, Neozepam diffusion extracellular to periplasm, no gene assigned.
- O2 [periplasm] => O2 [cytosol]. O2 transport in via diffusion, periplasmatic, no gene assigned.
- O2 [extracellular space] <=> O2 [periplasm]. O2 diffusion extracellular to periplasm, no gene assigned.
- Oxaloacetate [extracellular space] <=> Oxaloacetate [periplasm]. Oxaloacetate diffusion extracellular to periplasm (EC 5.3.2.2), no gene assigned.
- H+ [periplasm] + Oxaloacetate [periplasm] <=> H+ [cytosol] + Oxaloacetate [cytosol]. Oxaloacetate transport in via proton symport reversible, periplasmatic, no gene assigned.
- octadecanoate (n-C18:0) [extracellular space] <=> octadecanoate (n-C18:0) [periplasm]. octadecanoate (n-C18:0) diffusion extracellular to periplasm, no gene assigned.
- H+ [periplasm] + octadecanoate (n-C18:0) [periplasm] => H+ [cytosol] + octadecanoate (n-C18:0) [cytosol]. Octadecanoate transport via proton symport, periplasmatic, no gene assigned.
- oxalate(2-) [cytosol] => oxalate(2-) [periplasm]. Oxalate secretion by diffusion, periplasmatic, no gene assigned.
- oxalate(2-) [extracellular space] <=> oxalate(2-) [periplasm]. oxalate(2-) diffusion extracellular to periplasm, no gene assigned.
- Lead [extracellular space] <=> Lead [periplasm]. Lead diffusion extracellular to periplasm, no gene assigned.
- ATP [cytosol] + H2O [cytosol] + Lead [cytosol] => ADP [cytosol] + H+ [cytosol] + Lead [periplasm] + phosphate [cytosol]. Lead (Pb+2) ABC transporter, periplasmatic, no gene assigned.
- p-Cresol [extracellular space] <=> p-Cresol [periplasm]. p-Cresol diffusion extracellular to periplasm, no gene assigned.
- H+ [periplasm] + p-Cresol [periplasm] <=> H+ [cytosol] + p-Cresol [cytosol]. p-cresol transport via proton symport, periplasmatic, no gene assigned.
- Protoheme [extracellular space] <=> Protoheme [periplasm]. Protoheme diffusion extracellular to periplasm, no gene assigned.
- ATP [cytosol] + H2O [cytosol] + Protoheme [periplasm] => ADP [cytosol] + H+ [cytosol] + Protoheme [cytosol] + phosphate [cytosol]. Heme transport via ABC system, periplasmatic, no gene assigned.
- L-phenylalanine [extracellular space] <=> L-phenylalanine [periplasm]. L-phenylalanine diffusion extracellular to periplasm, no gene assigned.
- H+ [periplasm] + L-phenylalanine [periplasm] => H+ [cytosol] + L-phenylalanine [cytosol]. L-phenylalanine transport via proton symport, periplasmatic, no gene assigned.
- L-phenylalanine [periplasm] <=> L-phenylalanine [cytosol]. Transport of L-Phenylalanine  via Diffusion, periplasmatic, no gene assigned.
- Pimelate [extracellular space] <=> Pimelate [periplasm]. Pimelate diffusion extracellular to periplasm, no gene assigned.
- Pimelate [periplasm] <=> Pimelate [cytosol]. pimelate transport via diffusion, reversible, periplasmatic, no gene assigned.
- ATP [cytosol] + H2O [cytosol] + phosphate [periplasm] => ADP [cytosol] + H+ [cytosol] + 2 phosphate [cytosol]. phosphate transport via ABC system, periplasmatic, no gene assigned.
- H+ [periplasm] + phosphate [periplasm] => H+ [cytosol] + phosphate [cytosol]. PIt6b irreversible, periplasmatic, no gene assigned.
- 3 Sodium [periplasm] + phosphate [periplasm] => 3 Sodium [cytosol] + phosphate [cytosol]. PIt7ir, periplasmatic, no gene assigned.
- phosphate [extracellular space] <=> phosphate [periplasm]. hydrogenphosphate diffusion extracellular to periplasm, no gene assigned.
- (R)-Pantothenate [extracellular space] <=> (R)-Pantothenate [periplasm]. (R)-Pantothenate diffusion extracellular to periplasm, no gene assigned.
- Sodium [periplasm] + (R)-Pantothenate [periplasm] => Sodium [cytosol] + (R)-Pantothenate [cytosol]. Pantothenate sodium symporter, periplasmatic, no gene assigned.
- H+ [cytosol] + Propionate [cytosol] <=> H+ [periplasm] + Propionate [periplasm]. Propionate transport via proton symport reversible, periplasmatic, no gene assigned.
- Propionate [extracellular space] <=> Propionate [periplasm]. propionate diffusion extracellular to periplasm, no gene assigned.
- Diphosphate [cytosol] => Diphosphate [periplasm]. Diphosphate exporter, periplasmatic, no gene assigned.
- Diphosphate [extracellular space] <=> Diphosphate [periplasm]. Diphosphate diffusion extracellular to periplasm, no gene assigned.
- Phenylpropanoate [extracellular space] <=> Phenylpropanoate [periplasm]. Phenylpropanoate diffusion extracellular to periplasm, no gene assigned.
- H+ [periplasm] + Phenylpropanoate [periplasm] <=> H+ [cytosol] + Phenylpropanoate [cytosol]. 3-phenylpropionate transport via proton symport, reversible, periplasmatic, no gene assigned.
- L-proline [extracellular space] <=> L-proline [periplasm]. L-proline diffusion extracellular to periplasm, no gene assigned.
- L-proline [periplasm] <=> L-proline [cytosol]. Transport of Proline via Pat4, periplasmatic, no gene assigned.
- ATP [cytosol] + H2O [cytosol] + L-proline [periplasm] => ADP [cytosol] + H+ [cytosol] + phosphate [cytosol] + L-proline [cytosol]. L-proline transport via ABC system, periplasmatic, no gene assigned.
- H+ [periplasm] + L-proline [periplasm] => H+ [cytosol] + L-proline [cytosol]. L proline transport in via proton symport, periplasmatic, no gene assigned.
- Sodium [periplasm] + L-proline [periplasm] => Sodium [cytosol] + L-proline [cytosol]. Na+/Proline-L Symporter, periplasmatic, no gene assigned.
- Putrescine [extracellular space] <=> Putrescine [periplasm]. Putrescine diffusion extracellular to periplasm, no gene assigned.
- ATP [cytosol] + H2O [cytosol] + Putrescine [periplasm] => ADP [cytosol] + H+ [cytosol] + phosphate [cytosol] + Putrescine [cytosol]. Putrescine-ABC transport, periplasmatic (EC 3.6.3.31), no gene assigned.
- H+ [periplasm] + Putrescine [periplasm] => H+ [cytosol] + Putrescine [cytosol]. putrescine transport in via proton symport, periplasmatic, no gene assigned.
- Pyruvate [extracellular space] <=> Pyruvate [periplasm]. pyruvate diffusion extracellular to periplasm, no gene assigned.
- D-ribose [extracellular space] <=> D-ribose [periplasm]. D-ribose diffusion extracellular to periplasm, no gene assigned.
- ATP [cytosol] + H2O [cytosol] + D-ribose [periplasm] => ADP [cytosol] + H+ [cytosol] + phosphate [cytosol] + D-ribose [cytosol]. D-ribose transport via ABC system, periplasmatic (EC 3.6.3.17), no gene assigned.
- ATP [cytosol] + H2O [cytosol] + D-ribose [cytosol] => ADP [cytosol] + H+ [cytosol] + phosphate [cytosol] + D-ribose [periplasm]. D-ribose transport out via ABC system, periplasmatic, no gene assigned.
- L-Rhamnose [extracellular space] <=> L-Rhamnose [periplasm]. L-Rhamnose diffusion extracellular to periplasm, no gene assigned.
- H+ [periplasm] + L-Rhamnose [periplasm] <=> H+ [cytosol] + L-Rhamnose [cytosol]. L-rhamnose transport via proton symport, periplasmatic, no gene assigned.
- Salicin [extracellular space] <=> Salicin [periplasm]. Salicin diffusion extracellular to periplasm, no gene assigned.
- Phosphoenolpyruvate [cytosol] + Salicin [periplasm] => Pyruvate [cytosol] + Salicin 6-phosphate [cytosol]. salicin transport via PEP:Pyr PTS, periplasmatic, no gene assigned.
- D-glucitol [extracellular space] <=> D-glucitol [periplasm]. D-glucitol diffusion extracellular to periplasm, no gene assigned.
- Phosphoenolpyruvate [cytosol] + D-glucitol [periplasm] => Pyruvate [cytosol] + D-Sorbitol 6-phosphate [cytosol]. D sorbitol transport via PEPPyr PTS, periplasmatic, no gene assigned.
- H+ [periplasm] + D-glucitol [periplasm] <=> H+ [cytosol] + D-glucitol [cytosol]. D sorbitol transport in via proton symport, periplasmatic, no gene assigned.
- selenite [extracellular space] <=> selenite [periplasm]. selenite diffusion extracellular to periplasm, no gene assigned.
- selenate [extracellular space] <=> selenate [periplasm]. selenate diffusion extracellular to periplasm, no gene assigned.
- D-serine [extracellular space] <=> D-serine [periplasm]. D-serine diffusion extracellular to periplasm, no gene assigned.
- H+ [periplasm] + D-serine [periplasm] <=> H+ [cytosol] + D-serine [cytosol]. d_Serine transport via proton symport, periplasmatic, no gene assigned.
- L-serine [extracellular space] <=> L-serine [periplasm]. L-serine diffusion extracellular to periplasm, no gene assigned.
- H+ [periplasm] + L-serine [periplasm] => H+ [cytosol] + L-serine [cytosol]. Major Facilitator (Mfs) Tcdb:2.A.18.8.1, periplasmatic, no gene assigned.
- L-serine [periplasm] <=> L-serine [cytosol]. Major Facilitator (Mfs) Tcdb:2.A.1.44.1, periplasmatic, no gene assigned.
- Siroheme [extracellular space] <=> Siroheme [periplasm]. Siroheme diffusion extracellular to periplasm, no gene assigned.
- ATP [cytosol] + H2O [cytosol] + Siroheme [periplasm] => ADP [cytosol] + H+ [cytosol] + phosphate [cytosol] + Siroheme [cytosol]. Siroheme transport via ABC system, periplasmatic, no gene assigned.
- sulfate [extracellular space] <=> sulfate [periplasm]. sulfate diffusion extracellular to periplasm, no gene assigned.
- ATP [cytosol] + H2O [cytosol] + sulfate [periplasm] => ADP [cytosol] + H+ [cytosol] + phosphate [cytosol] + sulfate [cytosol]. sulfate transport via ABC system, periplasmatic (EC 3.6.3.25), no gene assigned.
- Spermidine [extracellular space] <=> Spermidine [periplasm]. Spermidine diffusion extracellular to periplasm, no gene assigned.
- ATP [cytosol] + H2O [cytosol] + Spermidine [periplasm] => ADP [cytosol] + H+ [cytosol] + phosphate [cytosol] + Spermidine [cytosol]. spermidine transport via ABC system, periplasmatic (EC 3.6.3.31), no gene assigned.
- Sucrose [extracellular space] <=> Sucrose [periplasm]. Sucrose diffusion extracellular to periplasm, no gene assigned.
- Phosphoenolpyruvate [cytosol] + Sucrose [periplasm] => Pyruvate [cytosol] + Sucrose 6-phosphate [cytosol]. sucrose transport via PEP:Pyr PTS, periplasmatic, no gene assigned.
- Taurine [extracellular space] <=> Taurine [periplasm]. Taurine diffusion extracellular to periplasm, no gene assigned.
- taurocholate [extracellular space] <=> taurocholate [periplasm]. Taurocholate diffusion extracellular to periplasm, no gene assigned.
- taurochenodeoxycholate [extracellular space] <=> taurochenodeoxycholate [periplasm]. taurochenodeoxycholate diffusion extracellular to periplasm, no gene assigned.
- Taurodeoxycholic acid [extracellular space] <=> Taurodeoxycholic acid [periplasm]. Taurodeoxycholic acid diffusion extracellular to periplasm, no gene assigned.
- Thiamin [extracellular space] <=> Thiamin [periplasm]. Thiamin diffusion extracellular to periplasm, no gene assigned.
- ATP [cytosol] + H2O [cytosol] + Thiamin [periplasm] => ADP [cytosol] + H+ [cytosol] + phosphate [cytosol] + Thiamin [cytosol]. thiamine transport via ABC system, periplasmatic, no gene assigned.
- L-threonine [extracellular space] <=> L-threonine [periplasm]. L-threonine diffusion extracellular to periplasm, no gene assigned.
- H+ [periplasm] + L-threonine [periplasm] <=> H+ [cytosol] + L-threonine [cytosol]. L-threonine reversible transport via proton symport, periplasmatic, no gene assigned.
- Thymidine [extracellular space] <=> Thymidine [periplasm]. Thymidine diffusion extracellular to periplasm, no gene assigned.
- H+ [periplasm] + Thymidine [periplasm] <=> H+ [cytosol] + Thymidine [cytosol]. Thymidine Transport in via Proton Symport Reversible, periplasmatic, no gene assigned.
- Trimethylamine N-oxide [extracellular space] <=> Trimethylamine N-oxide [periplasm]. Trimethylamine N-oxide diffusion extracellular to periplasm, no gene assigned.
- trimethylamine [extracellular space] <=> trimethylamine [periplasm]. trimethylamine diffusion extracellular to periplasm, no gene assigned.
- Trehalose [extracellular space] <=> Trehalose [periplasm]. Trehalose diffusion extracellular to periplasm, no gene assigned.
- Phosphoenolpyruvate [cytosol] + Trehalose [periplasm] => Pyruvate [cytosol] + alpha,alpha-Trehalose 6-phosphate [cytosol]. trehalose transport via PEP:Pyr PTS, periplasmatic (EC 2.7.1.69), no gene assigned.
- L-tryptophan [extracellular space] <=> L-tryptophan [periplasm]. L-tryptophan diffusion extracellular to periplasm, no gene assigned.
- H+ [periplasm] + L-tryptophan [periplasm] <=> H+ [cytosol] + L-tryptophan [cytosol]. L-tryptophan reversible transport via proton symport, periplasmatic, no gene assigned.
- thiosulfate(2-) [extracellular space] <=> thiosulfate(2-) [periplasm]. thiosulfate(2-) diffusion extracellular to periplasm, no gene assigned.
- ATP [cytosol] + H2O [cytosol] + thiosulfate(2-) [periplasm] => ADP [cytosol] + H+ [cytosol] + phosphate [cytosol] + thiosulfate(2-) [cytosol]. thiosulfate transport via ABC system, periplasmatic (EC 3.6.3.25), no gene assigned.
- tetradecanoate (n-C14:0) [extracellular space] <=> tetradecanoate (n-C14:0) [periplasm]. tetradecanoate (n-C14:0) diffusion extracellular to periplasm, no gene assigned.
- H+ [periplasm] + tetradecanoate (n-C14:0) [periplasm] => H+ [cytosol] + tetradecanoate (n-C14:0) [cytosol]. Tetradecanoate transport via proton symport, periplasmatic, no gene assigned.
- L-tyrosine [extracellular space] <=> L-tyrosine [periplasm]. L-tyrosine diffusion extracellular to periplasm, no gene assigned.
- H+ [periplasm] + L-tyrosine [periplasm] <=> H+ [cytosol] + L-tyrosine [cytosol]. L-tyrosine reversible transport via proton symport, periplasmatic, no gene assigned.
- uracil [extracellular space] <=> uracil [periplasm]. uracil diffusion extracellular to periplasm, no gene assigned.
- H+ [periplasm] + uracil [periplasm] => H+ [cytosol] + uracil [cytosol]. uracil transport in via proton symport, periplasmatic, no gene assigned.
- Uridine [extracellular space] <=> Uridine [periplasm]. Uridine diffusion extracellular to periplasm, no gene assigned.
- H+ [periplasm] + Uridine [periplasm] <=> H+ [cytosol] + Uridine [cytosol]. Uridine Transport in via Proton Symport Reversible, periplasmatic, no gene assigned.
- L-valine [extracellular space] <=> L-valine [periplasm]. L-valine diffusion extracellular to periplasm, no gene assigned.
- ATP [cytosol] + H2O [cytosol] + L-valine [periplasm] => ADP [cytosol] + H+ [cytosol] + phosphate [cytosol] + L-valine [cytosol]. L-valine transport via ABC system, periplasmatic, no gene assigned.
- H+ [periplasm] + L-valine [periplasm] <=> H+ [cytosol] + L-valine [cytosol]. L-valine reversible transport via proton symport, periplasmatic, no gene assigned.
- Xanthine [extracellular space] <=> Xanthine [periplasm]. Xanthine diffusion extracellular to periplasm, no gene assigned.
- H+ [periplasm] + Xanthine [periplasm] => H+ [cytosol] + Xanthine [cytosol]. xanthine transport in via proton symport, periplasmatic, no gene assigned.
- xanthosine [extracellular space] <=> xanthosine [periplasm]. xanthosine diffusion extracellular to periplasm, no gene assigned.
- H+ [periplasm] + xanthosine [periplasm] <=> H+ [cytosol] + xanthosine [cytosol]. Xanthosine transport via proton symport (periplasm), periplasmatic, no gene assigned.
- aldehydo-D-xylose [extracellular space] <=> aldehydo-D-xylose [periplasm]. aldehydo-D-xylose diffusion extracellular to periplasm, no gene assigned.
- ATP [cytosol] + H2O [cytosol] + aldehydo-D-xylose [periplasm] => ADP [cytosol] + H+ [cytosol] + phosphate [cytosol] + aldehydo-D-xylose [cytosol]. D-xylose transport via ABC system, periplasmatic, no gene assigned.
- aldehydo-D-xylose [periplasm] <=> aldehydo-D-xylose [cytosol]. D-Xylose Reversible Transport, periplasmatic, no gene assigned.
- Zinc [extracellular space] <=> Zinc [periplasm]. Zinc diffusion extracellular to periplasm, no gene assigned.
- ATP [cytosol] + H2O [cytosol] + Zinc [periplasm] => ADP [cytosol] + H+ [cytosol] + phosphate [cytosol] + Zinc [cytosol]. zinc transport via ABC system, periplasmatic (EC 3.6.3.5), no gene assigned.